One subsystem of AGORA2 Bacillus cereus VD136, a genome-scale metabolic model of Bacillus cereus VD136, version 2.01: 4 reactions and 1 gene.

reaction | equation | compartment | EC | gene rule | PMID
Beta-2-1 fructan degradation, extracellular | 2 H2O + Kestose (2 fru, 1 glc inulin-type fructo-oligosaccharide) => 2 D-Fructose + D-glucose | extracellular space | 3.2.1.65 | - | -
Beta-2-1 fructan degradation, extracellular | 4 H2O + Kestopentaose (4 fru, 1 glc inulin-type fructo-oligosaccharide) => 4 D-Fructose + D-glucose | extracellular space | 3.2.1.65 | - | -
Beta-2-1 fructan degradation, extracellular | 3 H2O + Kestotetraose (3 fru, 1 glc inulin-type fructo-oligosaccharide) => 3 D-Fructose + D-glucose | extracellular space | 3.2.1.65 | - | -
sucrose hydrolyzing enzyme | H2O + Sucrose => D-Fructose + D-glucose | cytosol | 3.2.1.26 | IIW_RS20405 | -

Subsystem: Plant polysaccharide degradation